Pathway: Biosynthesis of secondary metabolites - Carnobacterium sp. 17-4 (part 2 of 2)
KEGG pathway crn01110
Organism: Carnobacterium sp. 17-4 (Prokaryotes > Bacteria > Bacilli > Carnobacterium)
Projected from a reference pathway through KEGG orthologs, so not all of it need apply to this organism.

Further reactions:
- 2-Oxoglutarate <=> Succinyl-CoA. 2-Oxoglutarate + CoA + NAD+ <=> Succinyl-CoA + CO2 + NADH + H+ (R08549, EC 1.2.1.105). Catalysed by dihydrolipoyl dehydrogenase: pdhD1, pdhD2.
- L-Glutamate <=> L-Glutamyl 5-phosphate. ATP + L-Glutamate <=> ADP + L-Glutamyl 5-phosphate (R00239, EC 2.7.2.11). Catalysed by glutamate 5-kinase: proJ (CAR_c02640).
- L-Glutamate <=> N-Acetyl-L-glutamate. Acetyl-CoA + L-Glutamate <=> CoA + N-Acetyl-L-glutamate (R00259, EC 2.3.1.1). Catalysed by glutamate N-acetyltransferase / amino-acid N-acetyltransferase: argJ (CAR_c04190).
- N-Acetyl-L-glutamate <=> N-Acetyl-L-glutamate 5-phosphate. ATP + N-Acetyl-L-glutamate <=> ADP + N-Acetyl-L-glutamate 5-phosphate (R02649, EC 2.7.2.8). Catalysed by acetylglutamate kinase: argB (CAR_c04200).
- Coproporphyrinogen III <=> Coproporphyrin III. Coproporphyrinogen III + 3 Oxygen <=> Coproporphyrin III + 3 Hydrogen peroxide (R04178, EC 1.3.3.15). Catalysed by protoporphyrinogen/coproporphyrinogen III oxidase: hemY.
- 3-Phospho-D-glycerate <=> 3-Phospho-D-glyceroyl phosphate. ATP + 3-Phospho-D-glycerate <=> ADP + 3-Phospho-D-glyceroyl phosphate (R01512, EC 2.7.2.3). Catalysed by phosphoglycerate kinase: pgk (CAR_c04010).
- 3-Phospho-D-glycerate <=> 3-Phosphonooxypyruvate. 3-Phospho-D-glycerate + NAD+ <=> 3-Phosphonooxypyruvate + NADH + H+ (R01513, EC 1.1.1.95). Catalysed by D-3-phosphoglycerate dehydrogenase / 2-oxoglutarate reductase: serA (CAR_c04080).
- O-Phospho-L-serine <=> 3-Phosphonooxypyruvate. O-Phospho-L-serine + 2-Oxoglutarate <=> 3-Phosphonooxypyruvate + L-Glutamate (R04173, EC 2.6.1.52). Catalysed by phosphoserine aminotransferase: serC (CAR_c04070).
- L-Cystathionine <=> L-Homocysteine. L-Cystathionine + H2O <=> L-Homocysteine + Ammonia + Pyruvate (R01286, EC 4.4.1.13). Catalysed by cysteine-S-conjugate beta-lyase: yrhB (CAR_c05790); cysteine-S-conjugate beta-lyase: patB (CAR_c05330).
- D-Glycerate <=> 2-Phospho-D-glycerate. D-Glycerate + ATP <=> 2-Phospho-D-glycerate + ADP (R08572, EC 2.7.1.165). Catalysed by glycerate 2-kinase: glxK (CAR_c01630).
- 2-Phospho-D-glycerate <=> Phosphoenolpyruvate. 2-Phospho-D-glycerate <=> Phosphoenolpyruvate + H2O (R00658, EC 4.2.1.11). Catalysed by enolase 1/2/3: eno (CAR_c04040).
- 2-Phospho-D-glycerate <=> 3-Phospho-D-glycerate (R01518, EC 5.4.2.11, 5.4.2.12). Catalysed by 2,3-bisphosphoglycerate-dependent phosphoglycerate mutase: gpmA2 (CAR_c18220), CAR_c22170; 2,3-bisphosphoglycerate-independent phosphoglycerate mutase: gpm1 (CAR_c04030).
- Ammonia <=> Carbamoyl phosphate. ATP + Ammonia + HCO3- <=> ADP + Carbamoyl phosphate + H2O (R00150, EC 2.7.2.2). Catalysed by carbamate kinase: cpkA (CAR_c17700), arcC (CAR_c19640).
- Ammonia <=> L-Glutamine. L-Glutamine + H2O <=> L-Glutamate + Ammonia (R00256, EC 3.5.1.2, 6.3.5.5). Catalysed by carbamoyl-phosphate synthase large subunit: carB; carbamoyl-phosphate synthase small subunit: carA; phosphoribosylformylglycinamidine synthase subunit PurQ / glutaminase: purQ (CAR_c23820).
- L-Proline <=> (S)-1-Pyrroline-5-carboxylate. L-Proline + NAD+ <=> (S)-1-Pyrroline-5-carboxylate + NADH + H+ (R01248, EC 1.5.1.2). Catalysed by pyrroline-5-carboxylate reductase: proH (CAR_c02290).
- L-Proline <=> (S)-1-Pyrroline-5-carboxylate. L-Proline + NADP+ <=> (S)-1-Pyrroline-5-carboxylate + NADPH + H+ (R01251, EC 1.5.1.2). Catalysed by pyrroline-5-carboxylate reductase: proH.
- ATP + Glycerol <=> ADP + sn-Glycerol 3-phosphate (R00847, EC 2.7.1.30). Catalysed by glycerol kinase: glpK1 (CAR_c01050), glpK2 (CAR_c01060), glpK3 (CAR_c15160).
- Links D-Glyceraldehyde and D-Glycerate. D-Glyceraldehyde + NAD+ + H2O <=> D-Glycerate + NADH + H+ (R01752, EC 1.2.1.3). Catalysed by aldehyde dehydrogenase (NAD+): ywdH.
- CDP-diacylglycerol <=> Phosphatidylserine. CDP-diacylglycerol + L-Serine <=> CMP + Phosphatidylserine (R01800, EC 2.7.8.8). Catalysed by CDP-diacylglycerol---serine O-phosphatidyltransferase: pssA (CAR_c23290).
- Phosphatidylserine <=> Phosphatidylethanolamine. Phosphatidylserine <=> Phosphatidylethanolamine + CO2 (R02055, EC 4.1.1.65). Catalysed by phosphatidylserine decarboxylase: psd (CAR_c23300).
- Phosphatidate <=> CDP-diacylglycerol. CTP + Phosphatidate <=> Diphosphate + CDP-diacylglycerol (R01799, EC 2.7.7.41). Catalysed by phosphatidate cytidylyltransferase: cdsA1 (CAR_c10800).
- Phosphatidate <=> 1-Acyl-sn-glycerol 3-phosphate. Phosphatidate + CoA <=> 1-Acyl-sn-glycerol 3-phosphate + Acyl-CoA (R02241, EC 2.3.1.51). Catalysed by 1-acyl-sn-glycerol-3-phosphate acyltransferase: plsC (CAR_c10730).
- 1,2-Diacyl-sn-glycerol <=> Phosphatidate. ATP + 1,2-Diacyl-sn-glycerol <=> ADP + Phosphatidate (R02240, EC 2.7.1.107). Catalysed by diacylglycerol kinase (ATP): CAR_c14020, dagK2 (CAR_c16260).
- ADP <=> ATP. ATP + NDP <=> ADP + Nucleoside triphosphate (R00331, EC 2.7.4.6). Catalysed by nucleoside-diphosphate kinase: ndk (CAR_c18240).
- L-Glutamate 5-semialdehyde <=> L-Glutamyl 5-phosphate. L-Glutamate 5-semialdehyde + Orthophosphate + NADP+ <=> L-Glutamyl 5-phosphate + NADPH + H+ (R03313, EC 1.2.1.41). Catalysed by glutamate-5-semialdehyde dehydrogenase: proA (CAR_c02630).
- N-Acetyl-L-glutamate 5-semialdehyde <=> N-Acetyl-L-glutamate 5-phosphate. N-Acetyl-L-glutamate 5-semialdehyde + Orthophosphate + NADP+ <=> N-Acetyl-L-glutamate 5-phosphate + NADPH + H+ (R03443, EC 1.2.1.38). Catalysed by N-acetyl-gamma-glutamyl-phosphate reductase: argC (CAR_c04180).
- sn-Glycerol 3-phosphate <=> Glycerone phosphate. sn-Glycerol 3-phosphate + NAD+ <=> Glycerone phosphate + NADH + H+ (R00842, EC 1.1.1.94). Catalysed by glycerol-3-phosphate dehydrogenase (NAD(P)+): gpsA (CAR_c03870).
- sn-Glycerol 3-phosphate <=> Glycerone phosphate. sn-Glycerol 3-phosphate + NADP+ <=> Glycerone phosphate + NADPH + H+ (R00844, EC 1.1.1.94). Catalysed by glycerol-3-phosphate dehydrogenase (NAD(P)+): gpsA.
- sn-Glycerol 3-phosphate <=> Glycerone phosphate. sn-Glycerol 3-phosphate + Oxygen <=> Glycerone phosphate + Hydrogen peroxide (R00846, EC 1.1.3.21). Catalysed by alpha-glycerophosphate oxidase: glpO1 (CAR_c01070), glpO2 (CAR_c15150).
- sn-Glycerol 3-phosphate <=> 1-Acyl-sn-glycerol 3-phosphate. Acyl phosphate + sn-Glycerol 3-phosphate <=> 1-Acyl-sn-glycerol 3-phosphate + Orthophosphate (R12241, EC 2.3.1.275). Catalysed by acyl phosphate:glycerol-3-phosphate acyltransferase: plsY (CAR_c12460).
- D-Ribulose 5-phosphate <=> D-Xylulose 5-phosphate (R01529, EC 5.1.3.1). Catalysed by ribulose-phosphate 3-epimerase: rpe1 (CAR_c09800), rpe2 (CAR_c14930).
- D-Fructose 6-phosphate <=> D-Fructose 1,6-bisphosphate. ATP + D-Fructose 6-phosphate <=> ADP + D-Fructose 1,6-bisphosphate (R00756, EC 2.7.1.11). Catalysed by 6-phosphofructokinase 1: pfkA (CAR_c10100).
- D-Fructose 1,6-bisphosphate <=> Glycerone phosphate + D-Glyceraldehyde 3-phosphate (R01068, EC 4.1.2.13). Catalysed by fructose-bisphosphate aldolase, class I: fda (CAR_c20700); fructose-bisphosphate aldolase, class II: fba (CAR_50p060).
- D-Glyceraldehyde 3-phosphate <=> Glycerone phosphate (R01015, EC 5.3.1.1). Catalysed by triosephosphate isomerase (TIM): tpiA (CAR_c04020).
- D-Glyceraldehyde 3-phosphate <=> 3-Phospho-D-glyceroyl phosphate. D-Glyceraldehyde 3-phosphate + Orthophosphate + NAD+ <=> 3-Phospho-D-glyceroyl phosphate + NADH + H+ (R01061, EC 1.2.1.12). Catalysed by glyceraldehyde 3-phosphate dehydrogenase (phosphorylating): gapA (CAR_c04000).
- D-Glyceraldehyde 3-phosphate + D-Fructose 6-phosphate <=> D-Erythrose 4-phosphate + D-Xylulose 5-phosphate. D-Fructose 6-phosphate + D-Glyceraldehyde 3-phosphate <=> D-Erythrose 4-phosphate + D-Xylulose 5-phosphate (R01067, EC 2.2.1.1). Catalysed by transketolase: tkt (CAR_c10690).
- D-Glyceraldehyde 3-phosphate + Sedoheptulose 7-phosphate <=> D-Xylulose 5-phosphate + D-Ribose 5-phosphate. Sedoheptulose 7-phosphate + D-Glyceraldehyde 3-phosphate <=> D-Ribose 5-phosphate + D-Xylulose 5-phosphate (R01641, EC 2.2.1.1). Catalysed by transketolase: tkt.
- D-Ribose 5-phosphate <=> 5-Phospho-alpha-D-ribose 1-diphosphate. ATP + D-Ribose 5-phosphate <=> AMP + 5-Phospho-alpha-D-ribose 1-diphosphate (R01049, EC 2.7.6.1). Catalysed by ribose-phosphate pyrophosphokinase: prs (CAR_c01850).
- D-Ribose 5-phosphate <=> D-Ribulose 5-phosphate (R01056, EC 5.3.1.6). Catalysed by ribose 5-phosphate isomerase A: rpiA (CAR_c18530); ribose 5-phosphate isomerase B: ywlF (CAR_c14920).
- D-Fructose 6-phosphate <=> D-Fructose 1,6-bisphosphate. D-Fructose 1,6-bisphosphate + H2O <=> D-Fructose 6-phosphate + Orthophosphate (R00762, EC 3.1.3.11). Catalysed by fructose-1,6-bisphosphatase III: fbp (CAR_c04150).
- 2-Oxoadipate <=> Glutaryl-CoA. 2-Oxoadipate + CoA + NAD+ <=> Glutaryl-CoA + CO2 + NADH + H+ (R01933, EC 1.2.1.-). Catalysed by dihydrolipoyl dehydrogenase: pdhD1, pdhD2.
- Glutaryl-CoA <=> Crotonoyl-CoA. Glutaryl-CoA + Electron-transferring flavoprotein <=> Crotonoyl-CoA + Reduced electron-transferring flavoprotein + CO2 (R02488, EC 1.3.8.6). Catalysed by glutaryl-CoA dehydrogenase: gcdH1 (CAR_c16370), gcdH2 (CAR_c21890).
- 2,3,4,5-Tetrahydrodipicolinate <=> N-Acetyl-L-2-amino-6-oxopimelate. 2,3,4,5-Tetrahydrodipicolinate + Acetyl-CoA + H2O <=> N-Acetyl-L-2-amino-6-oxopimelate + CoA (R04364, EC 2.3.1.89). Catalysed by tetrahydrodipicolinate N-acetyltransferase: dapH (CAR_c06280).
- meso-2,6-Diaminoheptanedioate <=> L-2-Amino-6-oxoheptanedioate. meso-2,6-Diaminoheptanedioate + NADP+ + H2O <=> L-2-Amino-6-oxoheptanedioate + Ammonia + NADPH + H+ (R02755, EC 1.4.1.16). Catalysed by diaminopimelate dehydrogenase: ddh (CAR_c12320).
- L-Arginine <=> L-Citrulline. L-Arginine + H2O <=> L-Citrulline + Ammonia (R00552, EC 3.5.3.6). Catalysed by arginine deiminase: ykgA (CAR_c19670).
- Prephenate <=> 3-(4-Hydroxyphenyl)pyruvate. Prephenate + NAD+ <=> 3-(4-Hydroxyphenyl)pyruvate + CO2 + NADH + H+ (R01728, EC 1.3.1.12). Catalysed by prephenate dehydrogenase: tyrA (CAR_c22830).
- D-Glucose 1-phosphate <=> alpha-D-Glucose 6-phosphate (R00959, EC 5.4.2.2). Catalysed by phosphoglucomutase: pgcA (CAR_c03910).
- alpha-D-Glucose 6-phosphate <=> beta-D-Glucose 6-phosphate (R02739, EC 5.3.1.9). Catalysed by glucose-6-phosphate isomerase: pgi (CAR_c05360).
- beta-D-Glucose 6-phosphate <=> D-Glucono-1,5-lactone 6-phosphate. beta-D-Glucose 6-phosphate + NADP+ <=> D-Glucono-1,5-lactone 6-phosphate + NADPH + H+ (R02736, EC 1.1.1.363, 1.1.1.49). Catalysed by glucose-6-phosphate 1-dehydrogenase: zwf (CAR_c13350).
- D-Glucono-1,5-lactone 6-phosphate <=> 6-Phospho-D-gluconate. D-Glucono-1,5-lactone 6-phosphate + H2O <=> 6-Phospho-D-gluconate (R02035, EC 3.1.1.31). Catalysed by 6-phosphogluconolactonase: ykgB (CAR_c17210).
- 6-Phospho-D-gluconate <=> D-Ribulose 5-phosphate. 6-Phospho-D-gluconate + NADP+ <=> D-Ribulose 5-phosphate + CO2 + NADPH + H+ (R01528, EC 1.1.1.44). Catalysed by 6-phosphogluconate dehydrogenase: yqjI (CAR_c06680), yqeC (CAR_c20750).
- 6-Phospho-D-gluconate <=> D-Ribulose 5-phosphate. 6-Phospho-D-gluconate + NAD+ <=> D-Ribulose 5-phosphate + CO2 + NADH + H+ (R10221, EC 1.1.1.343). Catalysed by 6-phosphogluconate dehydrogenase: yqjI, yqeC.
- beta-D-Glucose 6-phosphate <=> D-Glucono-1,5-lactone 6-phosphate. beta-D-Glucose 6-phosphate + NAD+ <=> D-Glucono-1,5-lactone 6-phosphate + NADH + H+ (R10907, EC 1.1.1.363). Catalysed by glucose-6-phosphate 1-dehydrogenase: zwf.
- alpha-D-Glucose 6-phosphate <=> beta-D-Fructose 6-phosphate (R02740, EC 5.3.1.9). Catalysed by glucose-6-phosphate isomerase: pgi.
- alpha-D-Glucose 6-phosphate <=> D-Fructose 6-phosphate (R13199, EC 5.3.1.9). Catalysed by glucose-6-phosphate isomerase: pgi.
- D-Glucose 1-phosphate <=> D-Glucose 6-phosphate (R08639, EC 5.4.2.2). Catalysed by phosphoglucomutase: pgcA.
- D-Glucose 6-phosphate <=> D-Glucose. ATP + D-Glucose <=> ADP + D-Glucose 6-phosphate (R00299, EC 2.7.1.2). Catalysed by glucokinase: glcK (CAR_c13200).
- D-Gluconic acid <=> 6-Phospho-D-gluconate. ATP + D-Gluconic acid <=> ADP + 6-Phospho-D-gluconate (R01737, EC 2.7.1.12). Catalysed by gluconokinase: gntK (CAR_c19320).
- D-Glucose 6-phosphate <=> D-Fructose 6-phosphate (R00771, EC 5.3.1.9). Catalysed by glucose-6-phosphate isomerase: pgi.
- 1D-myo-Inositol 3-phosphate <=> myo-Inositol. 1D-myo-Inositol 3-phosphate + H2O <=> myo-Inositol + Orthophosphate (R01187, EC 3.1.3.25). Catalysed by myo-inositol-1(or 4)-monophosphatase: suhB (CAR_c09240).
- Starch <=> D-Glucose 1-phosphate. Starch + Orthophosphate <=> Amylose + D-Glucose 1-phosphate (R02111, EC 2.4.1.1). Catalysed by glycogen phosphorylase: glgP (CAR_c17400).
- Aminofructose 6-phosphate <=> Iminoerythrose 4-phosphate. Aminofructose 6-phosphate + D-Ribose 5-phosphate <=> Iminoerythrose 4-phosphate + Sedoheptulose 7-phosphate (R06590, EC 2.2.1.1). Catalysed by transketolase: tkt.
- 4,4'-Diaponeurosporene <=> 4,4'-Diaponeurosporenic acid. 4,4'-Diaponeurosporene + 3 Reduced acceptor + 3 Oxygen <=> 4,4'-Diaponeurosporenic acid + 3 Acceptor + 4 H2O (R07654). Catalysed by diapolycopene oxygenase: crtP.
- 4,4'-Diapolycopene <=> 4,4'-Diapolycopenedial. 4,4'-Diapolycopene + 4 Reduced acceptor + 4 Oxygen <=> 4,4'-Diapolycopenedial + 4 Acceptor + 6 H2O (R09671, EC 1.14.99.44). Catalysed by diapolycopene oxygenase: crtP.
- AMP <=> ADP. ATP + AMP <=> 2 ADP (R00127, EC 2.7.4.3). Catalysed by adenylate kinase: adk (CAR_c24220).
- IMP <=> 1-(5'-Phosphoribosyl)-5-formamido-4-imidazolecarboxamide. IMP + H2O <=> 1-(5'-Phosphoribosyl)-5-formamido-4-imidazolecarboxamide (R01127, EC 3.5.4.10). Catalysed by phosphoribosylaminoimidazolecarboxamide formyltransferase / IMP cyclohydrolase: purH (CAR_c23770).
- IMP <=> Xanthosine 5'-phosphate. IMP + NAD+ + H2O <=> Xanthosine 5'-phosphate + NADH + H+ (R01130, EC 1.1.1.205). Catalysed by IMP dehydrogenase: guaB (CAR_c24930).
- Xanthosine 5'-phosphate <=> Xanthine. Xanthosine 5'-phosphate + Diphosphate <=> Xanthine + 5-Phospho-alpha-D-ribose 1-diphosphate (R02142, EC 2.4.2.22, 2.4.2.8). Catalysed by hypoxanthine phosphoribosyltransferase: hprT (CAR_c01970); xanthine phosphoribosyltransferase: xpt (CAR_c16470).
- Xanthosine <=> Xanthine. Xanthosine + Orthophosphate <=> Xanthine + alpha-D-Ribose 1-phosphate (R02297, EC 2.4.2.1). Catalysed by purine-nucleoside phosphorylase: pupG (CAR_c10150); purine-nucleoside phosphorylase: deoD (CAR_c10610).
- L-Asparagine <=> L-Aspartate. L-Asparagine + H2O <=> L-Aspartate + Ammonia (R00485, EC 3.5.1.1). Catalysed by L-asparaginase: ansA (CAR_c18960).
- (S)-Lactate <=> Pyruvate. (S)-Lactate + NAD+ <=> Pyruvate + NADH + H+ (R00703, EC 1.1.1.27). Catalysed by L-lactate dehydrogenase: ldh1 (CAR_c01880), ldh2 (CAR_c09220).
- Ethanol <=> Acetaldehyde. Ethanol + NAD+ <=> Acetaldehyde + NADH + H+ (R00754, EC 1.1.1.1). Catalysed by S-(hydroxymethyl)glutathione dehydrogenase / alcohol dehydrogenase: adhB (CAR_c01200), tdh (CAR_c01530), gutB (CAR_c23690); acetaldehyde dehydrogenase / alcohol dehydrogenase: adhE (CAR_c06980).
- 5-Phosphoribosylamine <=> 5-Phospho-alpha-D-ribose 1-diphosphate. 5-Phosphoribosylamine + Diphosphate + L-Glutamate <=> L-Glutamine + 5-Phospho-alpha-D-ribose 1-diphosphate + H2O (R01072, EC 2.4.2.14). Catalysed by amidophosphoribosyltransferase: purF (CAR_c23800).
- Butanoyl-CoA <=> Crotonoyl-CoA. Butanoyl-CoA + NAD+ <=> Crotonoyl-CoA + NADH + H+ (R01171, EC 1.3.1.44). Catalysed by enoyl-[acyl-carrier protein] reductase / trans-2-enoyl-CoA reductase (NAD+): CAR_c00370.
- Butanoyl-CoA <=> Crotonoyl-CoA. Butanoyl-CoA + FAD <=> FADH2 + Crotonoyl-CoA (R01175, EC 1.3.8.1). Catalysed by butyryl-CoA dehydrogenase: acdA (CAR_c21860).
- alpha-D-Glucose <=> beta-D-Glucose (R01602, EC 5.1.3.3). Catalysed by aldose 1-epimerase: galM1 (CAR_c18290), galM2 (CAR_c21420), yoxA (CAR_c21810).
- beta-D-Glucose <=> beta-D-Glucose 6-phosphate. ATP + beta-D-Glucose <=> ADP + beta-D-Glucose 6-phosphate (R01600, EC 2.7.1.2). Catalysed by glucokinase: glcK.
- Apo-[acyl-carrier protein] <=> Acyl-carrier protein. CoA + Apo-[acyl-carrier protein] <=> Adenosine 3',5'-bisphosphate + Acyl-carrier protein (R01625, EC 2.7.8.7). Catalysed by holo-[acyl-carrier protein] synthase: acpS (CAR_c03050).
- alpha-D-Glucose <=> alpha-D-Glucose 6-phosphate. ATP + alpha-D-Glucose <=> ADP + alpha-D-Glucose 6-phosphate (R01786, EC 2.7.1.2). Catalysed by glucokinase: glcK.
- N-Acetylornithine <=> N-Acetyl-L-glutamate 5-semialdehyde. N-Acetylornithine + 2-Oxoglutarate <=> N-Acetyl-L-glutamate 5-semialdehyde + L-Glutamate (R02283, EC 2.6.1.11). Catalysed by acetylornithine/N-succinyldiaminopimelate aminotransferase: argD (CAR_c04210).
- Bilirubin beta-diglucuronide <=> D-Urobilinogen. Bilirubin beta-diglucuronide + 2 H2O + 3 Reduced acceptor <=> D-Urobilinogen + 2 D-Glucuronate + 3 Acceptor (R04979, EC 3.2.1.31). Catalysed by beta-glucuronidase: uidA (CAR_c20930).
- Prunasin <=> Mandelonitrile. Prunasin + H2O <=> Mandelonitrile + D-Glucose (R02558, EC 3.2.1.21). Catalysed by beta-glucosidase: bglX1, bglX2; beta-glucosidase: gmuD2.
- N6-Acetyl-LL-2,6-diaminoheptanedioate <=> LL-2,6-Diaminoheptanedioate. N6-Acetyl-LL-2,6-diaminoheptanedioate + H2O <=> Acetate + LL-2,6-Diaminoheptanedioate (R02733, EC 3.5.1.47). Catalysed by N-acetyldiaminopimelate deacetylase: dapL (CAR_c06290).
- Prunasin <=> Amygdalin. Prunasin + D-Glucose <=> Amygdalin + H2O (R02985, EC 3.2.1.21). Catalysed by beta-glucosidase: bglX1, bglX2; beta-glucosidase: gmuD2.
- (S)-3-Hydroxybutanoyl-CoA <=> Crotonoyl-CoA. (S)-3-Hydroxybutanoyl-CoA <=> Crotonoyl-CoA + H2O (R03026, EC 4.2.1.150). Catalysed by short-chain-enoyl-CoA hydratase: crt (CAR_c21840).
- (S)-2-Methylbutanoyl-CoA <=> 2-Methylbut-2-enoyl-CoA. (S)-2-Methylbutanoyl-CoA + Acceptor <=> 2-Methylbut-2-enoyl-CoA + Reduced acceptor (R03172, EC 1.3.8.1). Catalysed by butyryl-CoA dehydrogenase: acdA.
- 5-Phosphoribosylamine <=> 5'-Phosphoribosylglycinamide. ATP + 5-Phosphoribosylamine + Glycine <=> ADP + Orthophosphate + 5'-Phosphoribosylglycinamide (R04144, EC 6.3.4.13). Catalysed by phosphoribosylamine---glycine ligase: purD (CAR_c23760).
- 5'-Phosphoribosylglycinamide <=> 5'-Phosphoribosyl-N-formylglycinamide. 10-Formyltetrahydrofolate + 5'-Phosphoribosylglycinamide <=> Tetrahydrofolate + 5'-Phosphoribosyl-N-formylglycinamide (R04325, EC 2.1.2.2). Catalysed by phosphoribosylglycinamide formyltransferase 1: purN (CAR_c23780).
- 5'-Phosphoribosyl-N-formylglycinamide <=> 2-(Formamido)-N1-(5'-phosphoribosyl)acetamidine. ATP + 5'-Phosphoribosyl-N-formylglycinamide + L-Glutamine + H2O <=> ADP + Orthophosphate + 2-(Formamido)-N1-(5'-phosphoribosyl)acetamidine + L-Glutamate (R04463, EC 6.3.5.3). Catalysed by phosphoribosylformylglycinamidine synthase subunit PurS: purS (CAR_c23830); phosphoribosylformylglycinamidine synthase subunit PurQ / glutaminase: purQ; phosphoribosylformylglycinamidine synthase subunit PurL: purL (CAR_c23810).
- 2-(Formamido)-N1-(5'-phosphoribosyl)acetamidine <=> Aminoimidazole ribotide. ATP + 2-(Formamido)-N1-(5'-phosphoribosyl)acetamidine <=> ADP + Orthophosphate + Aminoimidazole ribotide (R04208, EC 6.3.3.1). Catalysed by phosphoribosylformylglycinamidine cyclo-ligase: purM (CAR_c23790).
- Aminoimidazole ribotide <=> 5-Carboxyamino-1-(5-phospho-D-ribosyl)imidazole. ATP + Aminoimidazole ribotide + HCO3- <=> ADP + Orthophosphate + 5-Carboxyamino-1-(5-phospho-D-ribosyl)imidazole (R07404, EC 6.3.4.18). Catalysed by 5-(carboxyamino)imidazole ribonucleotide synthase: purK1 (CAR_c16450), purK2 (CAR_c23850).
- 5-Carboxyamino-1-(5-phospho-D-ribosyl)imidazole <=> 1-(5-Phospho-D-ribosyl)-5-amino-4-imidazolecarboxylate (R07405, EC 5.4.99.18). Catalysed by 5-(carboxyamino)imidazole ribonucleotide mutase: purE (CAR_c23860).
- 1-(5-Phospho-D-ribosyl)-5-amino-4-imidazolecarboxylate <=> 1-(5'-Phosphoribosyl)-5-amino-4-(N-succinocarboxamide)-imidazole. ATP + 1-(5-Phospho-D-ribosyl)-5-amino-4-imidazolecarboxylate + L-Aspartate <=> ADP + Orthophosphate + 1-(5'-Phosphoribosyl)-5-amino-4-(N-succinocarboxamide)-imidazole (R04591, EC 6.3.2.6). Catalysed by phosphoribosylaminoimidazole-succinocarboxamide synthase: purC (CAR_c23840).
- 1-(5'-Phosphoribosyl)-5-amino-4-(N-succinocarboxamide)-imidazole <=> 1-(5'-Phosphoribosyl)-5-amino-4-imidazolecarboxamide. 1-(5'-Phosphoribosyl)-5-amino-4-(N-succinocarboxamide)-imidazole <=> Fumarate + 1-(5'-Phosphoribosyl)-5-amino-4-imidazolecarboxamide (R04559, EC 4.3.2.2). Catalysed by adenylosuccinate lyase: purB (CAR_c16440).
- 1-(5'-Phosphoribosyl)-5-amino-4-imidazolecarboxamide <=> 1-(5'-Phosphoribosyl)-5-formamido-4-imidazolecarboxamide. 10-Formyltetrahydrofolate + 1-(5'-Phosphoribosyl)-5-amino-4-imidazolecarboxamide <=> Tetrahydrofolate + 1-(5'-Phosphoribosyl)-5-formamido-4-imidazolecarboxamide (R04560, EC 2.1.2.3). Catalysed by phosphoribosylaminoimidazolecarboxamide formyltransferase / IMP cyclohydrolase: purH.
- N6-Acetyl-LL-2,6-diaminoheptanedioate <=> N-Acetyl-L-2-amino-6-oxopimelate. N6-Acetyl-LL-2,6-diaminoheptanedioate + 2-Oxoglutarate <=> N-Acetyl-L-2-amino-6-oxopimelate + L-Glutamate (R04467, EC 2.6.1.-). Catalysed by aminotransferase: aspC (CAR_c07760).
- Links Sinigrin and Sinigrin-6-phosphate. Sinigrin + Protein N(pi)-phospho-L-histidine <=> Sinigrin-6-phosphate + Protein histidine (R13791, EC 2.7.1.-). Catalysed by beta-glucoside PTS system EIICBA component: scrA (CAR_c01290), bglP1 (CAR_c02070), bglP2 (CAR_c09140), bglP3 (CAR_c14900), bglP4 (CAR_c14990).
- UDP-glucose <=> D-Glucose 1-phosphate. UTP + D-Glucose 1-phosphate <=> Diphosphate + UDP-glucose (R00289, EC 2.7.7.9). Catalysed by UTP--glucose-1-phosphate uridylyltransferase: galF1 (CAR_c03880), galF2 (CAR_c15520).
- D-Fructose <=> D-Fructose 6-phosphate. ATP + D-Fructose <=> ADP + D-Fructose 6-phosphate (R00760, EC 2.7.1.4). Catalysed by fructokinase: sacK (CAR_c19620).
- Sucrose <=> D-Fructose. Sucrose + H2O <=> D-Fructose + D-Glucose (R00801, EC 3.2.1.20, 3.2.1.26). Catalysed by alpha-glucosidase: malL1 (CAR_c13980), malL2 (CAR_c13990), malL3 (CAR_c14000); beta-fructofuranosidase: sacA (CAR_c19540).
- Enzyme N6-(dihydrolipoyl)lysine + NAD+ <=> Enzyme N6-(lipoyl)lysine + NADH + H+ (R07618, EC 1.8.1.4). Catalysed by dihydrolipoyl dehydrogenase: pdhD1, pdhD2.
- Sinigrin-6-phosphate + H2O <=> Allyl isothiocyanate + Sulfate + D-Glucose 6-phosphate (R13792, EC 3.2.1.86). Catalysed by 6-phospho-beta-glucosidase: bglC (CAR_c01300), bglH1 (CAR_c02080), bglH2 (CAR_c02090), bglA (CAR_c09150), CAR_c19420, gmuD1 (CAR_c19480).

Other genes on the map:
- plsX (CAR_c09860): phosphate acyltransferase [K03621; EC 2.3.1.274]

Modules complete in this genome:
- Cysteine biosynthesis, serine => cysteine (M00021)
- Riboflavin biosynthesis, plants and bacteria, GTP => riboflavin/FMN/FAD (M00125)
- C10-C20 isoprenoid biosynthesis, bacteria (M00364)
- Threonine biosynthesis, aspartate => homoserine => threonine (M00018)
- dTDP-L-Rha biosynthesis, Glc-1P => dTDP-L-Rha (M00793)
